One subsystem of AGORA2 Vibrio sinaloensis AD032, a genome-scale metabolic model of Vibrio sinaloensis AD032, version 2.01: 8 reactions and 8 genes.

- Acetyl-CoA + Butanoyl-CoA <=> 3-Oxohexanoyl-CoA + CoA in the cytosol. acetyl-CoA C-acyltransferase (butanoyl-CoA) (r) (EC 2.3.1.16), encoded by RJ46_RS03775 or (RJ46_RS17410 or RJ46_RS11510 or RJ46_RS02755) or (RJ46_RS17410 or RJ46_RS02755 or RJ46_RS11510).
- Acetyl-CoA + Hexanoyl-CoA (n-C6:0CoA) <=> 3-Oxooctanoyl-CoA + CoA in the cytosol. acetyl-CoA C-acyltransferase (hexanoyl-CoA) (r) (EC 2.3.1.16), encoded by RJ46_RS03775 or (RJ46_RS02755 or RJ46_RS11510 or RJ46_RS17410).
- Acetyl-CoA + Octanoyl-CoA (n-C8:0CoA) <=> 3-Oxodecanoyl-CoA + CoA in the cytosol. acetyl-CoA C-acyltransferase (octanoyl-CoA) (r) (EC 2.3.1.16), encoded by RJ46_RS03775 or (RJ46_RS17410 or RJ46_RS11510 or RJ46_RS02755).
- Acetyl-CoA + Decanoyl-CoA (n-C10:0CoA) <=> 3-Oxododecanoyl-CoA + CoA in the cytosol. acetyl-CoA C-acyltransferase (decanoyl-CoA) (r) (EC 2.3.1.16), encoded by RJ46_RS03775 or (RJ46_RS17410 or RJ46_RS11510 or RJ46_RS02755).
- Acetyl-CoA + Dodecanoyl-CoA (n-C12:0CoA) <=> 3-Oxotetradecanoyl-CoA + CoA in the cytosol. acetyl-CoA C-acyltransferase (dodecanoyl-CoA) (r) (EC 2.3.1.16), encoded by RJ46_RS03775 or (RJ46_RS17410 or RJ46_RS02755 or RJ46_RS11510).
- Acetyl-CoA + Tetradecanoyl-CoA (n-C14:0CoA) <=> 3-oxopalmitoyl-CoA(4-) + CoA in the cytosol. acetyl-CoA C-acyltransferase (tetradecanoyl-CoA) (r) (EC 2.3.1.16), encoded by RJ46_RS03775 or (RJ46_RS17410 or RJ46_RS02755 or RJ46_RS11510).
- acyl carrier protein + Acetyl-CoA <=> Acetyl-ACP + CoA in the cytosol. Acetyl Coenzyme A Acp Transacylase (EC 2.3.1.38), encoded by RJ46_RS20550 and (RJ46_RS20570 or RJ46_RS03645).
- acyl carrier protein + Malonyl-CoA <=> CoA + Malonyl-[acyl-carrier protein] in the cytosol. Malonyl Coenzyme A-Acp Transacylase (EC 2.3.1.85), encoded by RJ46_RS20565.

Genes: RJ46_RS03775, RJ46_RS17410, RJ46_RS11510, RJ46_RS02755, RJ46_RS20550, RJ46_RS20570, RJ46_RS03645, RJ46_RS20565

Subsystem: Fatty acid oxidation